guanosine nucleotides degradation II in Serinicoccus marinus
Subsystem of Serinicoccus-marinus (paromita98/RECONSTRUCTION-OF-GENOME-SCALE-METABOLIC-MODEL), a genome-scale metabolic model of Serinicoccus marinus. It holds 18 reactions and 3 genes.

1. Adenosine 5'-monophosphate phosphohydrolase, EC 3.1.3.5
   H2O + AMP → Phosphate + Adenosine  (cytosol)
   Genes: NZ_CP043808_1_1515496_1514852

2. Cytidine-5'-monophosphate phosphohydrolase, EC 3.1.3.5
   H2O + CMP → Phosphate + Cytidine  (cytosol)
   Genes: NZ_CP043808_1_1515496_1514852

3. Uridine 5'-monophosphate phosphohydrolase, EC 3.1.3.5
   H2O + UMP → Phosphate + Uridine  (cytosol)
   Genes: NZ_CP043808_1_1515496_1514852

4. Inosine 5'-monophosphate phosphohydrolase, EC 3.1.3.5
   H2O + IMP → Phosphate + Inosine  (cytosol)
   Genes: NZ_CP043808_1_1515496_1514852

5. Guanosine 5'-monophosphate phosphohydrolase, EC 3.1.3.5
   H2O + GMP → Phosphate + Guanosine  (cytosol)
   Genes: NZ_CP043808_1_1515496_1514852

6. Thymidylate 5'-phosphohydrolase, EC 3.1.3.5
   H2O + dTMP → Phosphate + Thymidine  (cytosol)
   Genes: NZ_CP043808_1_1515496_1514852

7. 2'-Deoxycytidine 5'-monophosphate phosphohydrolase, EC 3.1.3.5
   H2O + dCMP → Phosphate + Deoxycytidine  (cytosol)
   Genes: NZ_CP043808_1_1515496_1514852

8. Guanine aminohydrolase, EC 3.5.4.3
   H2O + H+ + Guanine → NH3 + XAN  (cytosol)

9. hypoxanthine:NAD+ oxidoreductase, EC 1.17.1.4, 1.1.1.204
   H2O + NAD + HYXN ⇌ H+ + NADH + XAN  (cytosol)
   Genes: NZ_CP043808_1_1190423_1192666 or NZ_CP043808_1_1722223_1719884

10. xanthine:NAD+ oxidoreductase, EC 1.17.1.4, 1.1.1.204
   H2O + NAD + XAN ⇌ H+ + NADH + Urate  (cytosol)
   Genes: NZ_CP043808_1_1190423_1192666 or NZ_CP043808_1_1722223_1719884

11. 2'-Deoxyguanosine 5'-monophosphate phosphohydrolase, EC 3.1.3.5
   H2O + dGMP → Phosphate + Deoxyguanosine  (cytosol)
   Genes: NZ_CP043808_1_1515496_1514852

12. 2'-Deoxyadenosine 5'-monophosphate phosphohydrolase, EC 3.1.3.5
   H2O + dAMP → Phosphate + Deoxyadenosine  (cytosol)
   Genes: NZ_CP043808_1_1515496_1514852

13. 2'-Deoxyuridine 5'-monophosphate phosphohydrolase, EC 3.1.3.5
   H2O + dUMP → Phosphate + Deoxyuridine  (cytosol)
   Genes: NZ_CP043808_1_1515496_1514852

14. Nicotinamide ribonucleotide phosphohydrolase, EC 3.1.3.5
   H2O + Nicotinamide ribonucleotide → Phosphate + N-Ribosylnicotinamide  (cytosol)
   Genes: NZ_CP043808_1_1515496_1514852

15. Xanthosine 5'-phosphate phosphohydrolase, EC 3.1.3.5
   H2O + XMP → Phosphate + Xanthosine  (cytosol)
   Genes: NZ_CP043808_1_1515496_1514852

16. Nicotinate D-ribonucleotide phosphohydrolase, EC 3.1.3.5
   H2O + Nicotinate ribonucleotide → Phosphate + Nicotinate D-ribonucleoside  (cytosol)
   Genes: NZ_CP043808_1_1515496_1514852

17. 5'-ribonucleotide phosphohydrolase, EC 3.1.3.5
   H2O + 5'-Ribonucleotide → Phosphate + H+ + Ribonucleoside  (cytosol)
   Genes: NZ_CP043808_1_1515496_1514852

18. 5'-nucleotidase (dIMP), EC 3.1.3.5
   H2O + dIMP → Phosphate + Deoxyinosine  (cytosol)
   Genes: NZ_CP043808_1_1515496_1514852

Genes: NZ_CP043808_1_1515496_1514852, NZ_CP043808_1_1190423_1192666, NZ_CP043808_1_1722223_1719884